# Cardiolipin Biosynthesis CL(8:0/14:0/16:0/21:0) (SMP0308914)

Organism: Mus musculus
Category: Metabolite Pathway / Metabolic

## Summary
Cardiolipin (CL) is an important component of the inner mitochondrial membrane where it constitutes about 20% of the total lipid composition. It is essential for the optimal function of numerous enzymes that are involved in mitochondrial energy metabolism (Wikipedia). Cardiolipin biosynthesis occurs mainly in the mitochondria, but there also exists an alternative synthesis route for CDP-diacylglycerol that takes place in the endoplasmic reticulum. This second route may supplement this pathway. All membrane-localized enzymes are coloured dark green in the image. First, dihydroxyacetone phosphate (or glycerone phosphate) from glycolysis is used by the cytosolic enzyme glycerol-3-phosphate dehydrogenase [NAD(+)] to synthesize sn-glycerol 3-phosphate. Second, the mitochondrial outer membrane enzyme glycerol-3-phosphate acyltransferase esterifies an acyl-group to the sn-1 position of sn-glycerol 3-phosphate to form 1-acyl-sn-glycerol 3-phosphate (lysophosphatidic acid or LPA). Third, the enzyme 1-acyl-sn-glycerol-3-phosphate acyltransferase converts LPA into phosphatidic acid (PA or 1,2-diacyl-sn-glycerol 3-phosphate) by esterifying an acyl-group to the sn-2 position of the glycerol backbone. PA is then transferred to the inner mitochondrial membrane to continue cardiolipin synthesis. Fourth, magnesium-dependent phosphatidate cytidylyltransferase catalyzes the conversion of PA into CDP-diacylglycerol. Fifth, CDP-diacylglycerol--glycerol-3-phosphate 3-phosphatidyltransferase synthesizes phosphatidylglycerophosphate (PGP). Sixth, phosphatidylglycerophosphatase and protein-tyrosine phosphatase dephosphorylates PGP to form phosphatidylglycerol (PG). Last, cardiolipin synthase catalyzes the synthesis of cardiolipin by transferring a phosphatidyl group from a second CDP-diacylglycerol to PG. It requires a divalent metal cation cofactor.

## Proteins
Glycerol-3-phosphate dehydrogenase [NAD(+)], cytoplasmic (Gpd1, P13707); Glycerol-3-phosphate dehydrogenase [NAD(+)], cytoplasmic (Gpd1, Q5DTS5); 1-Acyl-sn-glycerol-3-phosphate acyltransferase epsilon (Agpat5, Q9D1E8); 1-acyl-sn-glycerol-3-phosphate acyltransferase epsilon (Agpat5, Q8CGN6); Phosphatidate cytidylyltransferase 2 (Cds2, Q99L43); Phosphatidate cytidylyltransferase 2 (Cds2, Q6NSU1); CDP-diacylglycerol--glycerol-3-phosphate 3-phosphatidyltransferase, mitochondrial (Pgs1, Q8BHF7); CDP-diacylglycerol--glycerol-3-phosphate 3-phosphatidyltransferase, mitochondrial (Pgs1, Q8R4R7); Phosphatidylglycerophosphatase and protein-tyrosine phosphatase 1 (Ptpmt1, Q66GT5); Phosphatidylglycerophosphatase and protein-tyrosine phosphatase 1 (Ptpmt1, Q9D622); Glycerol-3-phosphate acyltransferase; Cardiolipin synthase

## Genes in the diagram
Gpam, Crls1

## Metabolites
Coenzyme A; Cytidine monophosphate; Cytidine triphosphate; Dihydroxyacetone phosphate; Glycerol 3-phosphate; Hydrogen Ion; LysoPA(8:0/0:0); NAD; NADH; Octanoyl-CoA; PA(8:0/14:0); PG(16:0/16:0); Phosphate; Pyrophosphate; Tetradecanoyl-CoA ; Water

## Reactions among these elements
1. Dihydroxyacetone phosphate + NADH => Glycerol 3-phosphate + NAD; catalyst: Glycerol-3-phosphate dehydrogenase [NAD(+)], cytoplasmic (Gpd1)
2. Octanoyl-CoA + Glycerol 3-phosphate => Coenzyme A + LysoPA(8:0/0:0); catalyst: Glycerol-3-phosphate acyltransferase (Gpam)
3. LysoPA(8:0/0:0) + Tetradecanoyl-CoA  => Coenzyme A + PA(8:0/14:0); catalyst: 1-Acyl-sn-glycerol-3-phosphate acyltransferase epsilon

## References
PMID 3027100, PMID 3755721, PMID 3015943, PMID 1721057, PMID 16682971, PMID 16141072